filtered-Reactions.tbl (DriesClose/Validation-PaRMMoSaHN): lactose degradation III
Organism: an organism or community that the file does not name
6 reactions and 2 genes.

1. Lactose galactohydrolase (rxn00816_c0), EC 3.2.1.108
   H2O + LACT => D-Glucose + Galactose  (cytosol)
   Genes: KMAKEL_13115 or KMAKEL_17810

2. Lactose galactohydrolase (rxn15136_c0), EC 3.2.1.108
   H2O + beta-Lactose => beta-D-Glucose + beta D-Galactose  (cytosol)
   Genes: KMAKEL_13115 or KMAKEL_17810

3. Lactose galactohydrolase (rxn15230_c0), EC 3.2.1.108
   H2O + LACT => Galactose + ALPHA-D-GLUCOSE  (cytosol)
   Genes: KMAKEL_13115 or KMAKEL_17810

4. Lactose galactohydrolase (rxn15582_c0), EC 3.2.1.108
   H2O + LACT => beta D-Galactose + ALPHA-D-GLUCOSE  (cytosol)
   Genes: KMAKEL_13115 or KMAKEL_17810

5. Lactase (rxn15588_c0), EC 3.2.1.108
   H2O + LACT => beta-D-Glucose + beta D-Galactose  (cytosol)
   Genes: KMAKEL_13115 or KMAKEL_17810

6. Lactose galactohydrolase (rxn35560_c0), EC 3.2.1.108
   H2O + beta-Lactose => D-Glucose + Galactose  (cytosol)
   Genes: KMAKEL_13115 or KMAKEL_17810